AGORA2 Escherichia coli P0305260 9: Vitamin B6 metabolism
Organism: Escherichia coli P0305260 9
13 reactions and 13 genes.

- D-Erythrose 4-phosphate + H2O + NAD+ ⇌ 4-Phospho-D-erythronate + 2 H+ + NADH in the cytosol. Erythrose 4-phosphate dehydrogenase (EC 1.2.1.72), encoded by 1116083.3.1547.peg.
- 4-Phospho-D-erythronate + NAD+ ⇌ H+ + NADH + 2-Oxo-3-hydroxy-4-phosphobutanoate in the cytosol. Erythronate 4-phosphate (4per) dehydrogenase (EC 1.1.1.290), encoded by 1116083.3.1221_4.peg or 1116083.3.2461_3.peg.
- L-glutamate + 2-Oxo-3-hydroxy-4-phosphobutanoate ⇌ 2-Oxoglutarate + O-Phospho-4-hydroxy-L-threonine in the cytosol. O-Phospho-4-hydroxy-L-threonine:2-oxoglutarate aminotransferase (EC 2.6.1.52), encoded by 1116083.3.1039.peg.
- H2O + O-Phospho-4-hydroxy-L-threonine → 4-Hydroxy-L-threonine + phosphate in the cytosol. 4-Hydroxy-L-threonine synthase (EC 4.2.3.1), encoded by ECP03052609_RS23895.
- NAD+ + O-Phospho-4-hydroxy-L-threonine ⇌ 2-Amino-3-oxo-4-phosphonooxybutyrate + H+ + NADH in the cytosol. NAD-dependent threonine 4-phosphate dehydrogenase (EC 1.1.1.262), encoded by 1116083.3.38_6.peg.
- 2-Amino-3-oxo-4-phosphonooxybutyrate + H+ → 3-Amino-2-oxopropyl phosphate + CO2 in the cytosol. 4-hydroxythreonine-4-phosphate dehydrogenase (EC 1.1.1.262), no gene assigned.
- 3-Amino-2-oxopropyl phosphate + 1-deoxy-D-xylulose 5-phosphate → 2 H2O + H+ + Pyridoxine 5-phosphate + phosphate in the cytosol. pyridoxine 5-phosphate synthase (EC 2.6.99.2), encoded by 1116083.3.2706.peg.
- O2 + Pyridoxine 5-phosphate → Hydrogen peroxide + Pyridoxal 5-phosphate in the cytosol. Pyridoxine 5-Phosphate Oxidase (EC 1.4.3.5), encoded by 1116083.3.1773.peg.
- NAD+ + Pyridoxine 5-phosphate → H+ + NADH + Pyridoxal 5-phosphate in the cytosol. pyridoxine 5-phosphate oxidase (anaerboic (EC 1.4.3.5), no gene assigned.
- ATP + Pyridoxamine → ADP + H+ + Pyridoxamine 5-phosphate in the cytosol. Pyridoxamine Kinase (EC 2.7.1.35), encoded by ECP03052609_RS09200 or ECP03052609_RS13200.
- H2O + O2 + Pyridoxamine 5-phosphate → Hydrogen peroxide + Ammonium + Pyridoxal 5-phosphate in the cytosol. Pyridoxamine 5-Phosphate Oxidase (EC 1.4.3.5), encoded by ECP03052609_RS09210.
- ATP + Pyridoxal → ADP + H+ + Pyridoxal 5-phosphate in the cytosol. Pyridoxal Kinase (EC 2.7.1.35), encoded by 1116083.3.1771_11.peg or 1116083.3.2552_11.peg.
- ATP + Pyridoxine → ADP + H+ + Pyridoxine 5-phosphate in the cytosol. Pyridoxine Kinase (EC 2.7.1.35), encoded by ECP03052609_RS09200 or ECP03052609_RS13200.

Genes: ECP03052609_RS23895, 1116083.3.1547.peg, 1116083.3.1039.peg, 1116083.3.1773.peg, 1116083.3.2706.peg, 1116083.3.1221_4.peg, 1116083.3.2461_3.peg, 1116083.3.38_6.peg, ECP03052609_RS09210, ECP03052609_RS09200, ECP03052609_RS13200, 1116083.3.1771_11.peg, 1116083.3.2552_11.peg